Pathway: Biosynthesis of secondary metabolites - Rhodopseudomonas palustris DX-1 (part 1 of 3)
KEGG pathway rpx01110
Organism: Rhodopseudomonas palustris DX-1 (Prokaryotes > Bacteria > Alphaproteobacteria > Rhodopseudomonas)
Derived from the reference map by orthology, which does not show that the pathway is active here.
Only part of this genome's gene assignments is listed here.
Class: Pathway map

## Valine/isoleucine biosynthesis, pyruvate => valine / 2-oxobutanoate => isoleucine (module M00019, complete in this genome)
(1) Pyruvate <=> (S)-2-Acetolactate. (S)-2-Acetolactate + CO2 <=> 2 Pyruvate (R00226, EC 2.2.1.6). Catalysed by acetolactate synthase I/II/III large subunit: Rpdx1_1433, Rpdx1_1581, Rpdx1_2443, Rpdx1_3482, Rpdx1_3508, Rpdx1_3904; acetolactate synthase I/III small subunit: Rpdx1_3481.
(2) (S)-2-Acetolactate <=> 3-Hydroxy-3-methyl-2-oxobutanoic acid (R05071, EC 1.1.1.86). Catalysed by ketol-acid reductoisomerase: Rpdx1_3477.
(3) 3-Hydroxy-3-methyl-2-oxobutanoic acid <=> (R)-2,3-Dihydroxy-3-methylbutanoate. (R)-2,3-Dihydroxy-3-methylbutanoate + NADP+ <=> 3-Hydroxy-3-methyl-2-oxobutanoic acid + NADPH + H+ (R04440, EC 1.1.1.86). Catalysed by ketol-acid reductoisomerase: Rpdx1_3477.
* Alternative to steps 2-3: (S)-2-Acetolactate => (R)-2,3-Dihydroxy-3-methylbutanoate. (R)-2,3-Dihydroxy-3-methylbutanoate + NADP+ <=> (S)-2-Acetolactate + NADPH + H+ (R04439, EC 1.1.1.86). Catalysed by ketol-acid reductoisomerase: Rpdx1_3477.
(4) (R)-2,3-Dihydroxy-3-methylbutanoate <=> 3-Methyl-2-oxobutanoic acid. (R)-2,3-Dihydroxy-3-methylbutanoate <=> 3-Methyl-2-oxobutanoic acid + H2O (R04441, EC 4.2.1.9). Catalysed by dihydroxy-acid dehydratase: Rpdx1_4059.
(5) 3-Methyl-2-oxobutanoic acid <=> L-Valine. L-Valine + 2-Oxoglutarate <=> 3-Methyl-2-oxobutanoic acid + L-Glutamate (R01214, EC 2.6.1.42). Catalysed by branched-chain amino acid aminotransferase: Rpdx1_4587.
(6) New starting compound: 2-Oxobutanoate <=> (S)-2-Aceto-2-hydroxybutanoate. Pyruvate + 2-Oxobutanoate <=> (S)-2-Aceto-2-hydroxybutanoate + CO2 (R08648, EC 2.2.1.6). Catalysed by acetolactate synthase I/II/III large subunit: Rpdx1_1433, Rpdx1_1581, Rpdx1_2443, Rpdx1_3482, Rpdx1_3508, Rpdx1_3904; acetolactate synthase I/III small subunit: Rpdx1_3481.
(7) (S)-2-Aceto-2-hydroxybutanoate <=> (R)-3-Hydroxy-3-methyl-2-oxopentanoate (R05069, EC 1.1.1.86). Catalysed by ketol-acid reductoisomerase: Rpdx1_3477.
(8) (R)-3-Hydroxy-3-methyl-2-oxopentanoate <=> (R)-2,3-Dihydroxy-3-methylpentanoate. (R)-2,3-Dihydroxy-3-methylpentanoate + NADP+ <=> (R)-3-Hydroxy-3-methyl-2-oxopentanoate + NADPH + H+ (R05068, EC 1.1.1.86). Catalysed by ketol-acid reductoisomerase: Rpdx1_3477.
(9) (R)-2,3-Dihydroxy-3-methylpentanoate <=> (S)-3-Methyl-2-oxopentanoic acid. (R)-2,3-Dihydroxy-3-methylpentanoate <=> (S)-3-Methyl-2-oxopentanoic acid + H2O (R05070, EC 4.2.1.9). Catalysed by dihydroxy-acid dehydratase: Rpdx1_4059.
(10) (S)-3-Methyl-2-oxopentanoic acid <=> L-Isoleucine. L-Isoleucine + 2-Oxoglutarate <=> (S)-3-Methyl-2-oxopentanoic acid + L-Glutamate (R02199, EC 2.6.1.42). Catalysed by branched-chain amino acid aminotransferase: Rpdx1_4587.

## Histidine biosynthesis, PRPP => histidine (module M00026, complete in this genome)
(1) 5-Phospho-alpha-D-ribose 1-diphosphate <=> 1-(5-Phospho-D-ribosyl)-ATP. 1-(5-Phospho-D-ribosyl)-ATP + Diphosphate <=> ATP + 5-Phospho-alpha-D-ribose 1-diphosphate (R01071, EC 2.4.2.17). Catalysed by ATP phosphoribosyltransferase: Rpdx1_1319.
(2) 1-(5-Phospho-D-ribosyl)-ATP <=> Phosphoribosyl-AMP. 1-(5-Phospho-D-ribosyl)-ATP + H2O <=> Phosphoribosyl-AMP + Diphosphate (R04035, EC 3.6.1.31). Catalysed by phosphoribosyl-ATP pyrophosphohydrolase: Rpdx1_0312, Rpdx1_4880.
(3) Phosphoribosyl-AMP <=> 5-(5-Phospho-D-ribosylaminoformimino)-1-(5-phosphoribosyl)-imidazole-4-carboxamide. Phosphoribosyl-AMP + H2O <=> 5-(5-Phospho-D-ribosylaminoformimino)-1-(5-phosphoribosyl)-imidazole-4-carboxamide (R04037, EC 3.5.4.19). Catalysed by phosphoribosyl-AMP cyclohydrolase: Rpdx1_1992.
(4) 5-(5-Phospho-D-ribosylaminoformimino)-1-(5-phosphoribosyl)-imidazole-4-carboxamide <=> N-(5'-Phospho-D-1'-ribulosylformimino)-5-amino-1-(5''-phospho-D-ribosyl)-4-imidazolecarboxamide (R04640, EC 5.3.1.16). Catalysed by phosphoribosylformimino-5-aminoimidazole carboxamide ribotide isomerase: Rpdx1_0314.
(5) N-(5'-Phospho-D-1'-ribulosylformimino)-5-amino-1-(5''-phospho-D-ribosyl)-4-imidazolecarboxamide <=> D-erythro-1-(Imidazol-4-yl)glycerol 3-phosphate. N-(5'-Phospho-D-1'-ribulosylformimino)-5-amino-1-(5''-phospho-D-ribosyl)-4-imidazolecarboxamide + L-Glutamine <=> D-erythro-1-(Imidazol-4-yl)glycerol 3-phosphate + 1-(5'-Phosphoribosyl)-5-amino-4-imidazolecarboxamide + L-Glutamate (R04558, EC 4.3.2.10). Catalysed by imidazole glycerol-phosphate synthase subunit HisF: Rpdx1_0313; imidazole glycerol-phosphate synthase subunit HisH: Rpdx1_0316.
(6) D-erythro-1-(Imidazol-4-yl)glycerol 3-phosphate <=> 3-(Imidazol-4-yl)-2-oxopropyl phosphate. D-erythro-1-(Imidazol-4-yl)glycerol 3-phosphate <=> 3-(Imidazol-4-yl)-2-oxopropyl phosphate + H2O (R03457, EC 4.2.1.19). Catalysed by imidazoleglycerol-phosphate dehydratase: Rpdx1_0318.
(7) 3-(Imidazol-4-yl)-2-oxopropyl phosphate <=> L-Histidinol phosphate. L-Histidinol phosphate + 2-Oxoglutarate <=> 3-(Imidazol-4-yl)-2-oxopropyl phosphate + L-Glutamate (R03243, EC 2.6.1.9). Catalysed by histidinol-phosphate aminotransferase: Rpdx1_4657.
(8) L-Histidinol phosphate <=> L-Histidinol. L-Histidinol phosphate + H2O <=> L-Histidinol + Orthophosphate (R03013, EC 3.1.3.15). Catalysed by histidinol-phosphatase: Rpdx1_1065.
(9) L-Histidinol <=> L-Histidinal. L-Histidinol + NAD+ <=> L-Histidinal + NADH + H+ (R03012, EC 1.1.1.23). Catalysed by histidinol dehydrogenase: Rpdx1_4734.
(10) L-Histidinal <=> L-Histidine. L-Histidinal + H2O + NAD+ <=> L-Histidine + NADH + H+ (R01163, EC 1.1.1.23). Catalysed by histidinol dehydrogenase: Rpdx1_4734.

## Heme biosynthesis, animals and fungi, glycine => heme (module M00868, complete in this genome)
(1) Glycine <=> 5-Aminolevulinate. Succinyl-CoA + Glycine <=> 5-Aminolevulinate + CoA + CO2 (R00830, EC 2.3.1.37). Catalysed by 5-aminolevulinate synthase: Rpdx1_1021, Rpdx1_3966.
(2) 5-Aminolevulinate <=> Porphobilinogen. 2 5-Aminolevulinate <=> Porphobilinogen + 2 H2O (R00036, EC 4.2.1.24). Catalysed by porphobilinogen synthase: Rpdx1_2792.
(3) Porphobilinogen <=> Hydroxymethylbilane. 4 Porphobilinogen + H2O <=> Hydroxymethylbilane + 4 Ammonia (R00084, EC 2.5.1.61). Catalysed by hydroxymethylbilane synthase: Rpdx1_4016.
(4) Hydroxymethylbilane <=> Uroporphyrinogen III. Hydroxymethylbilane <=> Uroporphyrinogen III + H2O (R03165, EC 4.2.1.75). Catalysed by uroporphyrinogen-III synthase: Rpdx1_0378, Rpdx1_4291.
(5) Uroporphyrinogen III <=> Coproporphyrinogen III. Uroporphyrinogen III <=> Coproporphyrinogen III + 4 CO2 (R03197, EC 4.1.1.37). Catalysed by uroporphyrinogen decarboxylase: Rpdx1_4012.
(6) Coproporphyrinogen III <=> Protoporphyrinogen IX. Coproporphyrinogen III + Oxygen <=> Protoporphyrinogen IX + 2 CO2 + 2 H2O (R03220, EC 1.3.3.3). Catalysed by coproporphyrinogen III oxidase: Rpdx1_4007.
(7) Protoporphyrinogen IX <=> Protoporphyrin. Protoporphyrinogen IX + 3 Oxygen <=> Protoporphyrin + 3 Hydrogen peroxide (R03222, EC 1.3.3.4). Catalysed by protoporphyrinogen/coproporphyrinogen III oxidase: Rpdx1_3515.
(8) Protoporphyrin <=> Heme. Protoporphyrin + Fe2+ <=> Heme + 2 H+ (R00310, EC 4.98.1.1). Catalysed by protoporphyrin/coproporphyrin ferrochelatase: Rpdx1_1042.

## Shikimate pathway, phosphoenolpyruvate + erythrose-4P => chorismate (module M00022, complete in this genome)
(1) Phosphoenolpyruvate + D-Erythrose 4-phosphate <=> 2-Dehydro-3-deoxy-D-arabino-heptonate 7-phosphate. Phosphoenolpyruvate + D-Erythrose 4-phosphate + H2O <=> 2-Dehydro-3-deoxy-D-arabino-heptonate 7-phosphate + Orthophosphate (R01826, EC 2.5.1.54). Catalysed by 3-deoxy-7-phosphoheptulonate synthase: Rpdx1_0027, Rpdx1_3522.
(2) 2-Dehydro-3-deoxy-D-arabino-heptonate 7-phosphate <=> 3-Dehydroquinate. 2-Dehydro-3-deoxy-D-arabino-heptonate 7-phosphate <=> 3-Dehydroquinate + Orthophosphate (R03083, EC 4.2.3.4). Catalysed by 3-dehydroquinate synthase: Rpdx1_0534.
(3) 3-Dehydroquinate <=> 3-Dehydroshikimate. 3-Dehydroquinate <=> 3-Dehydroshikimate + H2O (R03084, EC 4.2.1.10). Catalysed by 3-dehydroquinate dehydratase II: Rpdx1_3072.
(4) 3-Dehydroshikimate <=> Shikimate. Shikimate + NADP+ <=> 3-Dehydroshikimate + NADPH + H+ (R02413, EC 1.1.1.25). Catalysed by shikimate dehydrogenase: Rpdx1_4538.
(5) Shikimate <=> Shikimate 3-phosphate. ATP + Shikimate <=> ADP + Shikimate 3-phosphate (R02412, EC 2.7.1.71). Catalysed by shikimate kinase: Rpdx1_0535.
(6) Shikimate 3-phosphate <=> 5-O-(1-Carboxyvinyl)-3-phosphoshikimate. Phosphoenolpyruvate + Shikimate 3-phosphate <=> Orthophosphate + 5-O-(1-Carboxyvinyl)-3-phosphoshikimate (R03460, EC 2.5.1.19). Catalysed by 3-phosphoshikimate 1-carboxyvinyltransferase: Rpdx1_0063.
(7) 5-O-(1-Carboxyvinyl)-3-phosphoshikimate <=> Chorismate. 5-O-(1-Carboxyvinyl)-3-phosphoshikimate <=> Chorismate + Orthophosphate (R01714, EC 4.2.3.5). Catalysed by chorismate synthase: Rpdx1_1373.

## Tryptophan biosynthesis, chorismate => tryptophan (module M00023, complete in this genome)
(1) Chorismate <=> Anthranilate. Chorismate + Ammonia <=> Anthranilate + Pyruvate + H2O (R00985, EC 4.1.3.27). Catalysed by anthranilate synthase: Rpdx1_4699. Alternatively: Chorismate + L-Glutamine <=> Anthranilate + Pyruvate + L-Glutamate (R00986, EC 4.1.3.27). Catalysed by anthranilate synthase: Rpdx1_4699.
(2) Anthranilate <=> N-(5-Phospho-D-ribosyl)anthranilate. N-(5-Phospho-D-ribosyl)anthranilate + Diphosphate <=> Anthranilate + 5-Phospho-alpha-D-ribose 1-diphosphate (R01073, EC 2.4.2.18). Catalysed by anthranilate phosphoribosyltransferase: Rpdx1_2614.
(3) N-(5-Phospho-D-ribosyl)anthranilate <=> 1-(2-Carboxyphenylamino)-1-deoxy-D-ribulose 5-phosphate (R03509, EC 5.3.1.24). Catalysed by phosphoribosylanthranilate isomerase: Rpdx1_0070.
(4) 1-(2-Carboxyphenylamino)-1-deoxy-D-ribulose 5-phosphate <=> Indoleglycerol phosphate. 1-(2-Carboxyphenylamino)-1-deoxy-D-ribulose 5-phosphate <=> Indoleglycerol phosphate + CO2 + H2O (R03508, EC 4.1.1.48). Catalysed by indole-3-glycerol phosphate synthase: Rpdx1_2612.
(5) Indoleglycerol phosphate <=> L-Tryptophan. L-Serine + Indoleglycerol phosphate <=> L-Tryptophan + D-Glyceraldehyde 3-phosphate + H2O (R02722, EC 4.2.1.20). Catalysed by tryptophan synthase alpha chain: Rpdx1_0072; tryptophan synthase beta chain: Rpdx1_0071; tryptophan synthase beta chain: Rpdx1_3926.

## Glyoxylate cycle (module M00012, complete in this genome)
(1) Acetyl-CoA + Oxaloacetate <=> Citrate. Citrate + CoA <=> Acetyl-CoA + H2O + Oxaloacetate (R00351, EC 2.3.3.1). Catalysed by citrate synthase: Rpdx1_2597.
(2) Citrate <=> cis-Aconitate. Citrate <=> cis-Aconitate + H2O (R01325, EC 4.2.1.3). Catalysed by aconitate hydratase: Rpdx1_0436.
(3) cis-Aconitate <=> Isocitrate. Isocitrate <=> cis-Aconitate + H2O (R01900, EC 4.2.1.3). Catalysed by aconitate hydratase: Rpdx1_0436.
(4) Isocitrate <=> Glyoxylate. Isocitrate <=> Succinate + Glyoxylate (R00479, EC 4.1.3.1). Catalysed by isocitrate/methylisocitrate lyase: Rpdx1_4610.
(5) Acetyl-CoA + Glyoxylate <=> (S)-Malate. (S)-Malate + CoA <=> Acetyl-CoA + H2O + Glyoxylate (R00472, EC 2.3.3.9). Catalysed by malate synthase: Rpdx1_4436.
(6) (S)-Malate <=> Oxaloacetate. (S)-Malate + NAD+ <=> Oxaloacetate + NADH + H+ (R00342, EC 1.1.1.37). Catalysed by malate dehydrogenase: Rpdx1_0446.

## Threonine biosynthesis, aspartate => homoserine => threonine (module M00018, complete in this genome)
(1) L-Aspartate <=> 4-Phospho-L-aspartate. ATP + L-Aspartate <=> ADP + 4-Phospho-L-aspartate (R00480, EC 2.7.2.4). Catalysed by aspartate kinase: Rpdx1_0685.
(2) 4-Phospho-L-aspartate <=> L-Aspartate 4-semialdehyde. L-Aspartate 4-semialdehyde + Orthophosphate + NADP+ <=> 4-Phospho-L-aspartate + NADPH + H+ (R02291, EC 1.2.1.11). Catalysed by aspartate-semialdehyde dehydrogenase: Rpdx1_0405.
(3) L-Aspartate 4-semialdehyde <=> L-Homoserine. L-Homoserine + NAD+ <=> L-Aspartate 4-semialdehyde + NADH + H+ (R01773, EC 1.1.1.3). Catalysed by homoserine dehydrogenase: Rpdx1_3012. Alternatively: L-Homoserine + NADP+ <=> L-Aspartate 4-semialdehyde + NADPH + H+ (R01775, EC 1.1.1.3). Catalysed by homoserine dehydrogenase: Rpdx1_3012.
(4) L-Homoserine <=> O-Phospho-L-homoserine. ATP + L-Homoserine <=> ADP + O-Phospho-L-homoserine (R01771, EC 2.7.1.39). Catalysed by homoserine kinase type II: Rpdx1_4489.
(5) O-Phospho-L-homoserine <=> L-Threonine. O-Phospho-L-homoserine + H2O <=> L-Threonine + Orthophosphate (R01466, EC 4.2.3.1). Catalysed by threonine synthase: Rpdx1_1006.

## Lycopene biosynthesis, geranylgeranyl-PP => lycopene (module M00097, complete in this genome)
(1) Geranylgeranyl diphosphate <=> Prephytoene diphosphate. 2 Geranylgeranyl diphosphate <=> Diphosphate + Prephytoene diphosphate (R02065, EC 2.5.1.32). Catalysed by 15-cis-phytoene synthase: Rpdx1_2672, Rpdx1_4008.
(2) Prephytoene diphosphate <=> 15-cis-Phytoene. Prephytoene diphosphate <=> Diphosphate + 15-cis-Phytoene (R04218, EC 2.5.1.32). Catalysed by 15-cis-phytoene synthase: Rpdx1_2672, Rpdx1_4008.
(3) 15-cis-Phytoene <=> 15,9'-dicis-Phytofluene. Reaction R09653.
(4) 15,9'-dicis-Phytofluene <=> 9,15,9'-tricis-zeta-Carotene. Reaction R09654.
(5) 9,15,9'-tricis-zeta-Carotene <=> 9,9'-dicis-zeta-Carotene. Reaction R09655.
(6) 9,9'-dicis-zeta-Carotene <=> 7,9,9'-tricis-Neurosporene. Reaction R09656.
(7) 7,9,9'-tricis-Neurosporene <=> 7,9,7',9'-tetracis-Lycopene. Reaction R09658.
(8) 7,9,7',9'-tetracis-Lycopene <=> Lycopene. Reaction R07512.
(9) From the product of step 2: 15-cis-Phytoene <=> all-trans-Phytofluene. 15-cis-Phytoene + Acceptor <=> all-trans-Phytofluene + Reduced acceptor (R09692, EC 1.3.99.28, 1.3.99.29, 1.3.99.31). Catalysed by phytoene desaturase: Rpdx1_4009.
(10) all-trans-Phytofluene <=> all-trans-zeta-Carotene. all-trans-Phytofluene + Acceptor <=> all-trans-zeta-Carotene + Reduced acceptor (R04787, EC 1.3.99.28, 1.3.99.29, 1.3.99.31). Catalysed by phytoene desaturase: Rpdx1_4009.
(11) all-trans-zeta-Carotene <=> all-trans-Neurosporene. all-trans-zeta-Carotene + Reduced acceptor + Oxygen <=> all-trans-Neurosporene + 2 H2O + Acceptor (R04798, EC 1.3.99.26, 1.3.99.28, 1.3.99.31). Catalysed by phytoene desaturase: Rpdx1_4009.
(12) all-trans-Neurosporene <=> Lycopene. all-trans-Neurosporene + Reduced acceptor + Oxygen <=> Lycopene + Acceptor + 2 H2O (R04800, EC 1.3.99.26, 1.3.99.31). Catalysed by phytoene desaturase: Rpdx1_4009.

## Trehalose biosynthesis, D-glucose-1P => trehalose (module M00565, complete in this genome)
(1) D-Glucose 1-phosphate <=> ADP-glucose. ATP + D-Glucose 1-phosphate <=> Diphosphate + ADP-glucose (R00948, EC 2.7.7.27). Catalysed by glucose-1-phosphate adenylyltransferase: Rpdx1_0218.
(2) ADP-glucose <=> Amylose. ADP-glucose + Amylose <=> ADP + Amylose (R02421, EC 2.4.1.21). Catalysed by starch synthase: Rpdx1_0219.
(3) Amylose <=> Starch (R02110, EC 2.4.1.18). Catalysed by 1,4-alpha-glucan branching enzyme: Rpdx1_1707.
(4) Starch <=> Maltodextrin. Starch + n H2O <=> (n+1) Maltodextrin (R11261, EC 3.2.1.68). Catalysed by isoamylase: Rpdx1_1706, Rpdx1_2069.
(5) Maltodextrin <=> 1-alpha-D-[(1->4)-alpha-D-Glucosyl](n-1)-alpha-D-glucopyranoside (R01824, EC 5.4.99.15). Catalysed by (1->4)-alpha-D-glucan 1-alpha-D-glucosylmutase: Rpdx1_1704.
(6) 1-alpha-D-[(1->4)-alpha-D-Glucosyl](n-1)-alpha-D-glucopyranoside <=> alpha,alpha-Trehalose. 1-alpha-D-[(1->4)-alpha-D-Glucosyl](n-1)-alpha-D-glucopyranoside + H2O <=> alpha,alpha-Trehalose + Maltodextrin (R11256, EC 3.2.1.141). Catalysed by maltooligosyltrehalose trehalohydrolase: Rpdx1_1705.

## Spirilloxanthin biosynthesis, bacteria, lycopene => spirilloxanthin (module M01039, complete in this genome)
(1) Lycopene <=> 1-Hydroxy-1,2-dihydrolycopene. Lycopene + H2O <=> 1-Hydroxy-1,2-dihydrolycopene (R07519, EC 4.2.1.131). Catalysed by carotenoid 1,2-hydratase: Rpdx1_4003.
(2) 1-Hydroxy-1,2-dihydrolycopene <=> 3,4-Dehydrorhodopin. 1-Hydroxy-1,2-dihydrolycopene + Acceptor <=> 3,4-Dehydrorhodopin + Reduced acceptor (R07520, EC 1.3.99.27). Catalysed by 1-hydroxycarotenoid 3,4-desaturase: Rpdx1_4002.
(3) 3,4-Dehydrorhodopin <=> Anhydrorhodovibrin. 3,4-Dehydrorhodopin + S-Adenosyl-L-methionine <=> Anhydrorhodovibrin + S-Adenosyl-L-homocysteine (R07521, EC 2.1.1.210). Catalysed by demethylspheroidene O-methyltransferase: Rpdx1_4000.
(4) Anhydrorhodovibrin <=> Rhodovibrin. Anhydrorhodovibrin + H2O <=> Rhodovibrin (R07522, EC 4.2.1.131). Catalysed by carotenoid 1,2-hydratase: Rpdx1_4003.
(5) Rhodovibrin <=> Hydroxyspirilloxanthin (R07523, EC 1.3.99.27). Catalysed by 1-hydroxycarotenoid 3,4-desaturase: Rpdx1_4002.
(6) Hydroxyspirilloxanthin <=> Spirilloxanthin. Hydroxyspirilloxanthin + S-Adenosyl-L-methionine <=> Spirilloxanthin + S-Adenosyl-L-homocysteine (R07524, EC 2.1.1.210). Catalysed by demethylspheroidene O-methyltransferase: Rpdx1_4000.

## Leucine biosynthesis, 2-oxoisovalerate => 2-oxoisocaproate (module M00432, complete in this genome)
(1) 3-Methyl-2-oxobutanoic acid + Acetyl-CoA <=> alpha-Isopropylmalate. alpha-Isopropylmalate + CoA <=> Acetyl-CoA + 3-Methyl-2-oxobutanoic acid + H2O (R01213, EC 2.3.3.13). Catalysed by 2-isopropylmalate synthase: Rpdx1_3463, Rpdx1_3509.
(2) alpha-Isopropylmalate <=> (2R,3S)-3-Isopropylmalate. alpha-Isopropylmalate <=> 2-Isopropylmaleate + H2O (R03968, EC 4.2.1.33). Catalysed by 3-isopropylmalate/(R)-2-methylmalate dehydratase large subunit: Rpdx1_0395; 3-isopropylmalate/(R)-2-methylmalate dehydratase small subunit: Rpdx1_0400. Then: (2R,3S)-3-Isopropylmalate <=> 2-Isopropylmaleate + H2O (R04001, EC 4.2.1.33). Catalysed by 3-isopropylmalate/(R)-2-methylmalate dehydratase large subunit: Rpdx1_0395; 3-isopropylmalate/(R)-2-methylmalate dehydratase small subunit: Rpdx1_0400.
(3) (2R,3S)-3-Isopropylmalate => 4-Methyl-2-oxopentanoate. (2R,3S)-3-Isopropylmalate + NAD+ <=> (2S)-2-Isopropyl-3-oxosuccinate + NADH + H+ (R04426, EC 1.1.1.85). Catalysed by 3-isopropylmalate dehydrogenase: Rpdx1_0409. Then: 4-Methyl-2-oxopentanoate + CO2 <=> (2S)-2-Isopropyl-3-oxosuccinate (R01652). Non-enzymatic.

## dTDP-L-Rha biosynthesis, Glc-1P => dTDP-L-Rha (module M00793, complete in this genome)
(1) D-Glucose 1-phosphate <=> dTDP-glucose. dTTP + D-Glucose 1-phosphate <=> Diphosphate + dTDP-glucose (R02328, EC 2.7.7.24). Catalysed by glucose-1-phosphate thymidylyltransferase: Rpdx1_4308.
(2) dTDP-glucose <=> dTDP-4-oxo-6-deoxy-D-glucose. dTDP-glucose <=> dTDP-4-oxo-6-deoxy-D-glucose + H2O (R06513, EC 4.2.1.46). Catalysed by dTDP-glucose 4,6-dehydratase: Rpdx1_1424, Rpdx1_4318.
(3) dTDP-4-oxo-6-deoxy-D-glucose <=> dTDP-4-dehydro-beta-L-rhamnose (R06514, EC 5.1.3.13). Catalysed by dTDP-4-dehydrorhamnose 3,5-epimerase: Rpdx1_4324.
(4) dTDP-4-dehydro-beta-L-rhamnose <=> dTDP-L-rhamnose. dTDP-L-rhamnose + NADP+ <=> dTDP-4-dehydro-beta-L-rhamnose + NADPH + H+ (R02777, EC 1.1.1.133). Catalysed by dTDP-4-dehydrorhamnose reductase: Rpdx1_4317.

## Cysteine biosynthesis, serine => cysteine (module M00021, complete in this genome)
(1) L-Serine <=> O-Acetyl-L-serine. L-Serine + Acetyl-CoA <=> O-Acetyl-L-serine + CoA (R00586, EC 2.3.1.30). Catalysed by serine O-acetyltransferase: Rpdx1_1947, Rpdx1_4086.
(2) O-Acetyl-L-serine + Hydrogen sulfide <=> L-Cysteine. O-Acetyl-L-serine + Hydrogen sulfide <=> L-Cysteine + Acetate (R00897, EC 2.5.1.47). Catalysed by cysteine synthase: Rpdx1_0638, Rpdx1_2903, Rpdx1_3176.

## Heme biosynthesis, plants and bacteria, glutamate => heme (module M00121, partly present)
(1) L-Glutamate <=> L-Glutamyl-tRNA(Glu). tRNA(Glu) + L-Glutamate + ATP <=> L-Glutamyl-tRNA(Glu) + Diphosphate + AMP (R05578, EC 6.1.1.17). Catalysed by glutamyl-tRNA synthetase: Rpdx1_2598.
(2) L-Glutamyl-tRNA(Glu) <=> (S)-4-Amino-5-oxopentanoate. Reaction R04109.
(3) (S)-4-Amino-5-oxopentanoate <=> 5-Aminolevulinate. Reaction R02272.
(4) 5-Aminolevulinate <=> Porphobilinogen. Reaction R00036 (Rpdx1_2792), as in step 2 of module M00868.
(5) Porphobilinogen <=> Hydroxymethylbilane. Reaction R00084 (Rpdx1_4016), as in step 3 of module M00868.
(6) Hydroxymethylbilane <=> Uroporphyrinogen III. Reaction R03165 (Rpdx1_0378, Rpdx1_4291), as in step 4 of module M00868.
(7) Uroporphyrinogen III <=> Coproporphyrinogen III. Reaction R03197 (Rpdx1_4012), as in step 5 of module M00868.
(8) Coproporphyrinogen III <=> Protoporphyrinogen IX. Reaction R03220 (Rpdx1_4007), as in step 6 of module M00868. Alternatively: Coproporphyrinogen III + 2 S-Adenosyl-L-methionine <=> Protoporphyrinogen IX + 2 CO2 + 2 L-Methionine + 2 5'-Deoxyadenosine (R06895, EC 1.3.98.3). Catalysed by oxygen-independent coproporphyrinogen III oxidase: Rpdx1_3851.
(9) Protoporphyrinogen IX <=> Protoporphyrin. Reaction R03222 (Rpdx1_3515), as in step 7 of module M00868.
(10) Protoporphyrin <=> Heme. Reaction R00310 (Rpdx1_1042), as in step 8 of module M00868.

## Photorespiration (module M00532, partly present)
(1) D-Ribulose 1,5-bisphosphate <=> 2-Phosphoglycolate + 3-Phospho-D-glycerate. D-Ribulose 1,5-bisphosphate + Oxygen <=> 3-Phospho-D-glycerate + 2-Phosphoglycolate (R03140, EC 4.1.1.39). Catalysed by ribulose-bisphosphate carboxylase large chain: Rpdx1_0372, Rpdx1_3960, Rpdx1_4819; ribulose-bisphosphate carboxylase small chain: Rpdx1_3959.
(2) 2-Phosphoglycolate <=> Glycolate. 2-Phosphoglycolate + H2O <=> Glycolate + Orthophosphate (R01334, EC 3.1.3.18). Catalysed by phosphoglycolate phosphatase: Rpdx1_3526.
(3) Glycolate + Oxygen <=> Glyoxylate + Hydrogen peroxide (R00475, EC 1.1.3.15). Catalysed by glycolate dehydrogenase FAD-linked subunit: Rpdx1_0596, Rpdx1_1301; glycolate dehydrogenase FAD-binding subunit: Rpdx1_0597, Rpdx1_1302; glycolate dehydrogenase iron-sulfur subunit: Rpdx1_0598, Rpdx1_1303.
(4) Hydrogen peroxide <=> Oxygen. 2 Hydrogen peroxide <=> Oxygen + 2 H2O (R00009, EC 1.11.1.6). Catalysed by catalase: Rpdx1_0789.
(5) From the product of step 3: Glyoxylate + L-Glutamate <=> 2-Oxoglutarate + Glycine. Glycine + 2-Oxoglutarate <=> Glyoxylate + L-Glutamate (R00372, EC 2.6.1.44). Catalysed by alanine-glyoxylate transaminase / serine-glyoxylate transaminase / serine-pyruvate transaminase: Rpdx1_0949.
* Alternative to step 5: Glyoxylate => Glycine. L-Alanine + Glyoxylate <=> Pyruvate + Glycine (R00369, EC 2.6.1.44). Catalysed by alanine-glyoxylate transaminase / serine-glyoxylate transaminase / serine-pyruvate transaminase: Rpdx1_0949.
(6) Glycine <=> L-Serine. 5,10-Methylenetetrahydrofolate + Glycine + H2O <=> Tetrahydrofolate + L-Serine (R00945, EC 2.1.2.1). Catalysed by glycine hydroxymethyltransferase: Rpdx1_2708, Rpdx1_2779.
(7) L-Serine + Glyoxylate <=> Hydroxypyruvate + Glycine (R00588, EC 2.6.1.45). Catalysed by alanine-glyoxylate transaminase / serine-glyoxylate transaminase / serine-pyruvate transaminase: Rpdx1_0949.
(8) Hydroxypyruvate <=> D-Glycerate. D-Glycerate + NAD+ <=> Hydroxypyruvate + NADH + H+ (R01388, EC 1.1.1.26). Catalysed by glyoxylate reductase: Rpdx1_0259.
(9) D-Glycerate <=> 3-Phospho-D-glycerate. Reaction R01514.
(10) From the product of step 7: Glycine <=> Ammonia. Glycine + Tetrahydrofolate + NAD+ <=> 5,10-Methylenetetrahydrofolate + Ammonia + CO2 + NADH + H+ (R01221, EC 1.4.1.27). Catalysed by glycine cleavage system P protein (glycine dehydrogenase): Rpdx1_1499; dihydrolipoyl dehydrogenase: Rpdx1_0453, Rpdx1_2640; glycine cleavage system T protein (aminomethyltransferase): Rpdx1_1501; glycine cleavage system H protein: Rpdx1_1500.

## Riboflavin biosynthesis, plants and bacteria, GTP => riboflavin/FMN/FAD (module M00125, partly present)
(1) GTP <=> 2,5-Diamino-6-(5-phospho-D-ribosylamino)pyrimidin-4(3H)-one. GTP + 4 H2O <=> Formate + 2,5-Diamino-6-(5-phospho-D-ribosylamino)pyrimidin-4(3H)-one + 2 Orthophosphate (R00425, EC 3.5.4.25). Catalysed by 3,4-dihydroxy 2-butanone 4-phosphate synthase / GTP cyclohydrolase II: Rpdx1_1260.
(2) 2,5-Diamino-6-(5-phospho-D-ribosylamino)pyrimidin-4(3H)-one <=> 5-Amino-6-(5'-phosphoribosylamino)uracil. 2,5-Diamino-6-(5-phospho-D-ribosylamino)pyrimidin-4(3H)-one + H2O <=> 5-Amino-6-(5'-phosphoribosylamino)uracil + Ammonia (R03459, EC 3.5.4.26). Catalysed by diaminohydroxyphosphoribosylaminopyrimidine deaminase / 5-amino-6-(5-phosphoribosylamino)uracil reductase: Rpdx1_2777.
(3) 5-Amino-6-(5'-phosphoribosylamino)uracil <=> 5-Amino-6-(5'-phospho-D-ribitylamino)uracil. 5-Amino-6-(5'-phospho-D-ribitylamino)uracil + NADP+ <=> 5-Amino-6-(5'-phosphoribosylamino)uracil + NADPH + H+ (R03458, EC 1.1.1.193). Catalysed by diaminohydroxyphosphoribosylaminopyrimidine deaminase / 5-amino-6-(5-phosphoribosylamino)uracil reductase: Rpdx1_2777.
(4) 5-Amino-6-(5'-phospho-D-ribitylamino)uracil <=> 5-Amino-6-(1-D-ribitylamino)uracil. Reaction R07280.
(5) New starting compound: D-Ribulose 5-phosphate <=> L-3,4-Dihydroxybutan-2-one 4-phosphate. D-Ribulose 5-phosphate <=> L-3,4-Dihydroxybutan-2-one 4-phosphate + Formate (R07281, EC 4.1.99.12). Catalysed by 3,4-dihydroxy 2-butanone 4-phosphate synthase / GTP cyclohydrolase II: Rpdx1_1260.
(6) 5-Amino-6-(1-D-ribitylamino)uracil + L-3,4-Dihydroxybutan-2-one 4-phosphate <=> 6,7-Dimethyl-8-(D-ribityl)lumazine. 5-Amino-6-(1-D-ribitylamino)uracil + L-3,4-Dihydroxybutan-2-one 4-phosphate <=> 6,7-Dimethyl-8-(D-ribityl)lumazine + 2 H2O + Orthophosphate (R04457, EC 2.5.1.78). Catalysed by 6,7-dimethyl-8-ribityllumazine synthase: Rpdx1_2775, Rpdx1_4581.
(7) 6,7-Dimethyl-8-(D-ribityl)lumazine <=> Riboflavin. 2 6,7-Dimethyl-8-(D-ribityl)lumazine <=> Riboflavin + 5-Amino-6-(1-D-ribitylamino)uracil (R00066, EC 2.5.1.9). Catalysed by riboflavin synthase: Rpdx1_2776.
(8) Riboflavin <=> FMN. ATP + Riboflavin <=> ADP + FMN (R00549, EC 2.7.1.26). Catalysed by riboflavin kinase / FMN adenylyltransferase: Rpdx1_4597.
(9) FMN <=> FAD. ATP + FMN <=> Diphosphate + FAD (R00161, EC 2.7.7.2). Catalysed by riboflavin kinase / FMN adenylyltransferase: Rpdx1_4597.

## C5 isoprenoid biosynthesis, non-mevalonate pathway (module M00096, partly present)
(1) D-Glyceraldehyde 3-phosphate + Pyruvate <=> 1-Deoxy-D-xylulose 5-phosphate. Pyruvate + D-Glyceraldehyde 3-phosphate <=> 1-Deoxy-D-xylulose 5-phosphate + CO2 (R05636, EC 2.2.1.7). Catalysed by 1-deoxy-D-xylulose-5-phosphate synthase: Rpdx1_1115.
(2) 1-Deoxy-D-xylulose 5-phosphate <=> 2-C-Methyl-D-erythritol 4-phosphate. 2-C-Methyl-D-erythritol 4-phosphate + NADP+ <=> 1-Deoxy-D-xylulose 5-phosphate + NADPH + H+ (R05688, EC 1.1.1.267). Catalysed by 1-deoxy-D-xylulose-5-phosphate reductoisomerase: Rpdx1_2589.
(3) 2-C-Methyl-D-erythritol 4-phosphate <=> 4-(Cytidine 5'-diphospho)-2-C-methyl-D-erythritol. 2-C-Methyl-D-erythritol 4-phosphate + CTP <=> 4-(Cytidine 5'-diphospho)-2-C-methyl-D-erythritol + Diphosphate (R05633, EC 2.7.7.60). Catalysed by 2-C-methyl-D-erythritol 4-phosphate cytidylyltransferase / 2-C-methyl-D-erythritol 2,4-cyclodiphosphate synthase: Rpdx1_2881.
(4) 4-(Cytidine 5'-diphospho)-2-C-methyl-D-erythritol <=> 2-Phospho-4-(cytidine 5'-diphospho)-2-C-methyl-D-erythritol. 4-(Cytidine 5'-diphospho)-2-C-methyl-D-erythritol + ATP <=> 2-Phospho-4-(cytidine 5'-diphospho)-2-C-methyl-D-erythritol + ADP (R05634, EC 2.7.1.148). Catalysed by 4-diphosphocytidyl-2-C-methyl-D-erythritol kinase: Rpdx1_1203.
(5) 2-Phospho-4-(cytidine 5'-diphospho)-2-C-methyl-D-erythritol <=> 2-C-Methyl-D-erythritol 2,4-cyclodiphosphate. 2-Phospho-4-(cytidine 5'-diphospho)-2-C-methyl-D-erythritol <=> 2-C-Methyl-D-erythritol 2,4-cyclodiphosphate + CMP (R05637, EC 4.6.1.12). Catalysed by 2-C-methyl-D-erythritol 4-phosphate cytidylyltransferase / 2-C-methyl-D-erythritol 2,4-cyclodiphosphate synthase: Rpdx1_2881.
(6) 2-C-Methyl-D-erythritol 2,4-cyclodiphosphate <=> 1-Hydroxy-2-methyl-2-butenyl 4-diphosphate. 2-C-Methyl-D-erythritol 2,4-cyclodiphosphate + 2 Reduced ferredoxin <=> 1-Hydroxy-2-methyl-2-butenyl 4-diphosphate + H2O + 2 Oxidized ferredoxin (R08689, EC 1.17.7.1). Catalysed by (E)-4-hydroxy-3-methylbut-2-enyl-diphosphate synthase: Rpdx1_0550. Alternatively: 1-Hydroxy-2-methyl-2-butenyl 4-diphosphate + H2O + Oxidized flavodoxin <=> 2-C-Methyl-D-erythritol 2,4-cyclodiphosphate + Reduced flavodoxin (R10859, EC 1.17.7.3). Catalysed by (E)-4-hydroxy-3-methylbut-2-enyl-diphosphate synthase: Rpdx1_0550.
(7) 1-Hydroxy-2-methyl-2-butenyl 4-diphosphate <=> Isopentenyl diphosphate. 1-Hydroxy-2-methyl-2-butenyl 4-diphosphate + 2 Reduced ferredoxin + 2 H+ <=> Isopentenyl diphosphate + 2 Oxidized ferredoxin + H2O (R05884, EC 1.17.7.4). Catalysed by 4-hydroxy-3-methylbut-2-en-1-yl diphosphate reductase: Rpdx1_1609, Rpdx1_4490.
(8) Isopentenyl diphosphate <=> Dimethylallyl diphosphate. Reaction R01123.

## Lysine biosynthesis, DAP aminotransferase pathway, aspartate => lysine (module M00527, partly present)
(1) L-Aspartate <=> 4-Phospho-L-aspartate. Reaction R00480 (Rpdx1_0685), as in step 1 of module M00018.
(2) 4-Phospho-L-aspartate <=> L-Aspartate 4-semialdehyde. Reaction R02291 (Rpdx1_0405), as in step 2 of module M00018.
(3) L-Aspartate 4-semialdehyde <=> (2S,4S)-4-Hydroxy-2,3,4,5-tetrahydrodipicolinate. L-Aspartate 4-semialdehyde + Pyruvate <=> (2S,4S)-4-Hydroxy-2,3,4,5-tetrahydrodipicolinate + H2O (R10147, EC 4.3.3.7). Catalysed by 4-hydroxy-tetrahydrodipicolinate synthase: Rpdx1_1059, Rpdx1_2240, Rpdx1_2821, Rpdx1_3954.
(4) (2S,4S)-4-Hydroxy-2,3,4,5-tetrahydrodipicolinate <=> 2,3,4,5-Tetrahydrodipicolinate. 2,3,4,5-Tetrahydrodipicolinate + NAD+ + H2O <=> (2S,4S)-4-Hydroxy-2,3,4,5-tetrahydrodipicolinate + NADH + H+ (R04198, EC 1.17.1.8). Catalysed by 4-hydroxy-tetrahydrodipicolinate reductase: Rpdx1_0288. Alternatively: 2,3,4,5-Tetrahydrodipicolinate + NADP+ + H2O <=> (2S,4S)-4-Hydroxy-2,3,4,5-tetrahydrodipicolinate + NADPH + H+ (R04199, EC 1.17.1.8). Catalysed by 4-hydroxy-tetrahydrodipicolinate reductase: Rpdx1_0288.
(5) 2,3,4,5-Tetrahydrodipicolinate <=> LL-2,6-Diaminoheptanedioate. Reaction R07613.
(6) LL-2,6-Diaminoheptanedioate <=> meso-2,6-Diaminoheptanedioate (R02735, EC 5.1.1.7). Catalysed by diaminopimelate epimerase: Rpdx1_0384.
(7) meso-2,6-Diaminoheptanedioate <=> L-Lysine. meso-2,6-Diaminoheptanedioate <=> L-Lysine + CO2 (R00451, EC 4.1.1.20). Catalysed by diaminopimelate decarboxylase: Rpdx1_4917.

## Ubiquinone biosynthesis, O2-independent, prokaryotes, chorismate (+ polyprenyl-PP) => ubiquinol (module M00989, partly present)
(1) Chorismate <=> 4-Hydroxybenzoate. Reaction R01302.
(2) 4-Hydroxybenzoate + all-trans-Polyprenyl diphosphate <=> 4-Hydroxy-3-polyprenylbenzoate. all-trans-Polyprenyl diphosphate + 4-Hydroxybenzoate <=> 4-Hydroxy-3-polyprenylbenzoate + Diphosphate (R05000, EC 2.5.1.39). Catalysed by 4-hydroxybenzoate polyprenyltransferase: Rpdx1_1323.
(3) 4-Hydroxy-3-polyprenylbenzoate <=> 2-Polyprenylphenol. 2-Polyprenylphenol + CO2 <=> 4-Hydroxy-3-polyprenylbenzoate (R04985, EC 4.1.1.98). Catalysed by 4-hydroxy-3-polyprenylbenzoate decarboxylase: Rpdx1_1098; flavin prenyltransferase: Rpdx1_1097.
(4) 2-Polyprenylphenol <=> 2-Polyprenyl-6-hydroxyphenol. 2-Polyprenylphenol + Prephenate + Acceptor <=> 2-Polyprenyl-6-hydroxyphenol + Phenylpyruvate + CO2 + Reduced acceptor (R13439, EC 1.97.1.15). Catalysed by 2-(all-trans-polyprenyl)phenol 6-hydroxylase (prephenate) UbiU: Rpdx1_1100; 2-(all-trans-polyprenyl)phenol 6-hydroxylase (prephenate) UbiV: Rpdx1_1101.
(5) 2-Polyprenyl-6-hydroxyphenol <=> 2-Polyprenyl-6-methoxyphenol. 2-Polyprenyl-6-hydroxyphenol + S-Adenosyl-L-methionine <=> 2-Polyprenyl-6-methoxyphenol + S-Adenosyl-L-homocysteine (R08769, EC 2.1.1.222). Catalysed by 2-polyprenyl-6-hydroxyphenyl methylase / 3-demethylubiquinone-9 3-methyltransferase: Rpdx1_0684.
(6) 2-Polyprenyl-6-methoxyphenol <=> 2-Methoxy-6-all-trans-polyprenyl-1,4-benzoquinol. 2-Polyprenyl-6-methoxyphenol + Prephenate + Acceptor <=> 2-Methoxy-6-all-trans-polyprenyl-1,4-benzoquinol + Phenylpyruvate + CO2 + Reduced acceptor (R13440, EC 1.97.1.15). Catalysed by 2-(all-trans-polyprenyl)phenol 6-hydroxylase (prephenate) UbiU: Rpdx1_1100; 2-(all-trans-polyprenyl)phenol 6-hydroxylase (prephenate) UbiV: Rpdx1_1101.
